Transport, Outer Membrane in Alistipes obesi
Subsystem of EMBL GEMs Alistipes obesi, a genome-scale metabolic model of Alistipes obesi. It holds 16 reactions and 6 genes.
The model file names no subsystems; reactions are grouped by the subsystem or pathway that their identifiers have in BiGG, VMH, KEGG or MetaCyc, so a group may be only a fragment of its pathway.

1. Deoxyadenosine transport via diffusion (extracellular to periplasm)
   Deoxyadenosine [extracellular space] ⇌ Deoxyadenosine [periplasm]

2. Deoxycytidine transport via diffusion (extracellular to periplasm)
   Deoxycytidine [extracellular space] ⇌ Deoxycytidine [periplasm]

3. Fatty acid (dodecanoate) transport via facilitated irreversible diffusion (extracellular to periplasm)
   Dodecanoate (n-C12:0) [extracellular space] → Dodecanoate (n-C12:0) [periplasm]
   Genes: WP_026074887.1

4. Deoxyuridine transport via diffusion (extracellular to periplasm)
   Deoxyuridine [extracellular space] ⇌ Deoxyuridine [periplasm]

5. Fe-enterobactin transport via ton system (extracellular)
   Fe-enterobactin [extracellular space] + H+ [periplasm] → H+ [cytosol] + Fe-enterobactin [periplasm]

6. Hexadecanoate transport via facilitated irreversible diffusion (extracellular to periplasm)
   Hexadecanoate (n-C16:0) [extracellular space] → Hexadecanoate (n-C16:0) [periplasm]
   Genes: WP_026074887.1

7. Hexadecenoate transport via facilitated irreversible diffusion (extracellular to periplasm)
   Hexadecenoate (n-C16:1) [extracellular space] → Hexadecenoate (n-C16:1) [periplasm]
   Genes: WP_026074887.1

8. 4-hydroxyphenylacetate transport via diffusion (extracellular to periplasm)
   4-Hydroxyphenylacetate [extracellular space] ⇌ 4-Hydroxyphenylacetate [periplasm]
   Genes: WP_019131445.1

9. Octadecanoate transport via facilitated irreversible diffusion (extracellular to periplasm)
   Octadecanoate (n-C18:0) [extracellular space] → Octadecanoate (n-C18:0) [periplasm]
   Genes: WP_026074887.1

10. Octadecenoate (n-C18:1) transport via facilitated irreversible diffusion (extracellular to periplasm)
   Octadecenoate (n-C18:1) [extracellular space] → Octadecenoate (n-C18:1) [periplasm]
   Genes: WP_026074887.1

11. Tetradecanoate transport via facilitated irreversible diffusion (extracellular to periplasm)
   Tetradecanoate (n-C14:0) [extracellular space] → Tetradecanoate (n-C14:0) [periplasm]
   Genes: WP_026074887.1

12. Tetradecenoate transport via facilitated irreversible diffusion (extracellular to periplasm)
   Tetradecenoate (n-C14:1) [extracellular space] → Tetradecenoate (n-C14:1) [periplasm]
   Genes: WP_026074887.1

13. Novobiocin transport via diffusion (extracellular to periplasm)
   Novobiocin [extracellular space] ⇌ Novobiocin [periplasm]
   Genes: none (spontaneous)

14. Novobiocin transport via TolC system
   H+ [periplasm] + Novobiocin [periplasm] → H+ [cytosol] + Novobiocin [extracellular space]
   Genes: (WP_019129683.1 and FMF02_RS07130 [WP_019130467_1] and WP_019131417.1) or (FMF02_RS07135 [WP_019130466_1] and FMF02_RS07130 [WP_019130467_1] and WP_019131417.1)

15. Rifampin transport via diffusion (extracellular to periplasm)
   Rifampin [extracellular space] ⇌ Rifampin [periplasm]
   Genes: none (spontaneous)

16. Rifampin transport via TolC system
   H+ [periplasm] + Rifampin [periplasm] → H+ [cytosol] + Rifampin [extracellular space]
   Genes: (WP_019129683.1 and FMF02_RS07130 [WP_019130467_1] and WP_019131417.1) or (FMF02_RS07135 [WP_019130466_1] and FMF02_RS07130 [WP_019130467_1] and WP_019131417.1)